Glutamate metabolism in Lactobacillus pentosus KCA1
Subsystem of AGORA 1.03 Lactobacillus pentosus KCA1, a genome-scale metabolic model of Lactobacillus pentosus KCA1. It holds 3 reactions and 3 genes.

reaction | equation | compartment | EC | gene rule | PMID
GLUR: glutamate racemase | D-Glutamate ⇌ L-glutamate(1-) | cytosol | 5.1.1.3 | 1136177.4.peg.1789 | -
GLNS: Glutamine Synthetase | ATP + L-glutamate(1-) + Ammonium → ADP + L-glutamine + H+ + phosphate | cytosol | 6.3.1.2 | 1136177.4.peg.962 | -
GLUDy: glutamate dehydrogenase (NADP) | L-glutamate(1-) + H2O + NADP+ ⇌ 2-Oxoglutarate + H+ + NADPH + Ammonium | cytosol | 1.4.1.13, 1.4.1.3, 1.4.1.4 | 1136177.4.peg.558 | -